One subsystem of 1778.15 (emmamglass/ProbioticsAndWomensHealth), a genome-scale metabolic model of Mycobacterium gordonae: 12 reactions and 12 genes.
The model file names no subsystems; reactions are grouped by the subsystem or pathway that their identifiers have in BiGG, VMH, KEGG or MetaCyc, so a group may be only a fragment of its pathway.
Identifiers like erm:EYR00_04730 are KEGG genes, often of other species, which seem to stand in for this genome's matching genes.

reaction | equation | compartment | EC | gene rule | PMID
5-amino-6-(5-phosphoribitylamino)uracil phosphatase | 5-Amino-6--5-phosphoribitylaminouracil + H2O => 4--1-D-Ribitylamino-5-aminouracil + Phosphate | cytosol | 3.1.3.-, 3.1.3.104 | erm:EYR00_04730 or pchi:PC41400_25605 | -
5-amino-6-(D-ribitylamino)uracil butanedionetransferase | 3-4-dihydroxy-2-butanone4-phosphate + 4--1-D-Ribitylamino-5-aminouracil => 6-7-Dimethyl-8--1-D-ribityllumazine + 2 H2O + Phosphate + H+ | cytosol | 2.5.1.78 | mkn:MKAN_26755 | -
6,7-Dimethyl-8-(1-D-ribityl)lumazine:6,7-dimethyl-8-(1-D-ribityl) | H+ + 2 6-7-Dimethyl-8--1-D-ribityllumazine => Riboflavin + 4--1-D-Ribitylamino-5-aminouracil | cytosol | 2.5.1.9 | mcx:BN42_21328 | -
ATP:riboflavin 5'-phosphotransferase | ATP + Riboflavin <=> ADP + FMN | cytosol | 2.7.1.26 | mmi:MMAR_1921 or sbr:SY1_23010 | -
Fmn Hydrolase | H2O + FMN => Riboflavin + Phosphate + H+ | cytosol | 3.1.3.-, 3.1.3.102, 3.1.3.2 | erm:EYR00_04730 | -
ATP:FMN adenylyltransferase | ATP + FMN => PPi + FAD | cytosol | 2.7.7.2 | mmi:MMAR_1921 or mig:Metig_0700 or sbr:SY1_23010 | -
5-Amino-6-(5-Phosphoribitylamino)Uracil:Nadp+ 1'-Oxidoreductase | NADP + 5-Amino-6--5-phosphoribitylaminouracil <=> 5-Amino-6--5-phosphoribosylaminouracil + NADPH + H+ | cytosol | 1.1.1.193 | sco:SCO6058 or mcv:BN43_30517 | -
3,4-Dihydroxy-2-butanone 4-phosphate synthase | D-Ribulose5-phosphate => Formate + H+ + 3-4-dihydroxy-2-butanone4-phosphate | cytosol | 4.1.99.12 | mmi:MMAR_2222 or mfj:MFLOJ_04830 | -
GTP 7,8-8,9-dihydrolase (diphosphate-forming) | 3 H2O + GTP => PPi + Formate + 3 H+ + 2,5-Diamino-6-(5'-phosphoribosylamino)-4-pyrimidineone | cytosol | 3.5.4.25 | mmi:MMAR_2222 or mfj:MFLOJ_04830 | -
2,5-Diamino-6-(5-Phospho-D-Ribitylamino)Pyrimidin-4(3H)-One:Nad+ 1'-Oxidoreductase | 2,5-Diamino-6-(5'-phosphoribosylamino)-4-pyrimidineone + NADH + H+ <=> 2,5-diamino-6-ribitylamino-4(3H)-pyrimidinone 5'-phosphate + NAD | cytosol | 1.1.1.302 | mem:Memar_0446 | -
2,5-Diamino-6-(5-Phospho-D-Ribitylamino)Pyrimidin-4(3H)-One:Nadp+ 1'-Oxidoreductase | NADPH + H+ + 2,5-Diamino-6-(5'-phosphoribosylamino)-4-pyrimidineone <=> NADP + 2,5-diamino-6-ribitylamino-4(3H)-pyrimidinone 5'-phosphate | cytosol | 1.1.1.302 | mem:Memar_0446 | -
2,5-Diamino-6-hydroxy-4-(5-phosphoribosylamino)-pyrimidine 2-aminohydrolase | H2O + H+ + 2,5-Diamino-6-(5'-phosphoribosylamino)-4-pyrimidineone => NH3 + 5-Amino-6--5-phosphoribosylaminouracil | cytosol | 3.5.4.26 | mcv:BN43_30517 | -

Subsystem: Riboflavin metabolism